EMBL GEMs Bordetella hinzii F582: PHAs Metabolism
Organism: Bordetella hinzii F582
24 reactions and 2 genes.
The model file names no subsystems; reactions are grouped by the subsystem or pathway that their identifiers have in BiGG, VMH, KEGG or MetaCyc, so a group may be only a fragment of its pathway.

1. 3 Hydroxyacyl ACPCoA Transacylase
   (R)-3-Hydroxydecanoyl-[acyl-carrier protein] + CoA <=> Acyl carrier protein + (R)-Hydroxydecanoyl-CoA  (cytosol)

2. 3 Hydroxyacyl ACPCoA Transacylase
   (R)-3-Hydroxydodecanoyl-[acyl-carrier protein] + CoA <=> Acyl carrier protein + (R)-3-Hydroxydodecanoyl-CoA  (cytosol)

3. 3 Hydroxyacyl ACPCoA Transacylase
   (R)-3-Hydroxytetradecanoyl-[acyl-carrier protein] + CoA <=> Acyl carrier protein + (R)-3-hydroxytetradecanoyl-coa  (cytosol)

4. 3 Hydroxyacyl ACPCoA Transacylase
   (R)-3-Hydroxyhexanoyl-[acyl-carrier protein] + CoA <=> Acyl carrier protein + (R)-Hydroxyhexanoyl-CoA  (cytosol)

5. 3 Hydroxyacyl ACPCoA Transacylase
   (R)-3-Hydroxyoctanoyl-[acyl-carrier protein] + CoA <=> Acyl carrier protein + (R)-Hydroxyoctanoyl-CoA  (cytosol)

6. PHAPC80
   (R)-Hydroxyoctanoyl-CoA + Medium-chain length Polyhydroxyalkanoate growing. => CoA + C8:0-Medium-chain length Polyhydroxyalkanoate.  (cytosol)
   Genes: WP_029578606.1

7. DPHAPC80
   CoA + C8:0-Medium-chain length Polyhydroxyalkanoate. => (R)-Hydroxyoctanoyl-CoA + Medium-chain length Polyhydroxyalkanoate growing.  (cytosol)

8. 3R  3 Hydroxyacyl CoANADP oxidoreductase, EC 1.1.1.36
   3-Oxooctanoyl-CoA + H+ + NADPH <=> NADP+ + (R)-Hydroxyoctanoyl-CoA  (cytosol)
   Genes: fabG

9. PHAPC100
   (R)-Hydroxydecanoyl-CoA + Medium-chain length Polyhydroxyalkanoate growing. => CoA + C10:0-Medium-chain length Polyhydroxyalkanoate.  (cytosol)
   Genes: WP_029578606.1

10. DPHAPC100
   CoA + C10:0-Medium-chain length Polyhydroxyalkanoate. => (R)-Hydroxydecanoyl-CoA + Medium-chain length Polyhydroxyalkanoate growing.  (cytosol)

11. 3R  3 Hydroxyacyl CoANADP oxidoreductase, EC 1.1.1.36
   3-Oxodecanoyl-CoA + H+ + NADPH <=> NADP+ + (R)-Hydroxydecanoyl-CoA  (cytosol)
   Genes: fabG

12. PHAPC120
   (R)-3-Hydroxydodecanoyl-CoA + Medium-chain length Polyhydroxyalkanoate growing. => CoA + C12:0-Medium-chain length Polyhydroxyalkanoate.  (cytosol)
   Genes: WP_029578606.1

13. DPHAPC120
   CoA + C12:0-Medium-chain length Polyhydroxyalkanoate. => (R)-3-Hydroxydodecanoyl-CoA + Medium-chain length Polyhydroxyalkanoate growing.  (cytosol)

14. R  Hydroxyacyl CoANADP oxidoreductase
   3-Oxododecanoyl-CoA + H+ + NADPH <=> NADP+ + (R)-3-Hydroxydodecanoyl-CoA  (cytosol)
   Genes: fabG

15. PHAPC121
   (R)-Hydroxydodecanoyl-5-en-CoA + Medium-chain length Polyhydroxyalkanoate growing. => CoA + C12:1-Medium-chain length Polyhydroxyalkanoate.  (cytosol)
   Genes: WP_029578606.1

16. DPHAPC121
   CoA + C12:1-Medium-chain length Polyhydroxyalkanoate. => (R)-Hydroxydodecanoyl-5-en-CoA + Medium-chain length Polyhydroxyalkanoate growing.  (cytosol)

17. PHAPC140
   (R)-3-hydroxytetradecanoyl-coa + Medium-chain length Polyhydroxyalkanoate growing. => CoA + C14:0-Medium-chain length Polyhydroxyalkanoate.  (cytosol)
   Genes: WP_029578606.1

18. DPHAPC140
   CoA + C14:0-Medium-chain length Polyhydroxyalkanoate. => (R)-3-hydroxytetradecanoyl-coa + Medium-chain length Polyhydroxyalkanoate growing.  (cytosol)

19. 3R  3 Hydroxyacyl CoANADP oxidoreductase, EC 1.1.1.36
   3-Oxotetradecanoyl-CoA + H+ + NADPH <=> NADP+ + (R)-3-hydroxytetradecanoyl-coa  (cytosol)
   Genes: fabG

20. PHAPC141
   (R)-3-hydroxy-cis-myristol-7-eoyl-CoA + Medium-chain length Polyhydroxyalkanoate growing. => CoA + C14:1-Medium-chain length Polyhydroxyalkanoate.  (cytosol)
   Genes: WP_029578606.1

21. DPHAPC141
   CoA + C14:1-Medium-chain length Polyhydroxyalkanoate. => (R)-3-hydroxy-cis-myristol-7-eoyl-CoA + Medium-chain length Polyhydroxyalkanoate growing.  (cytosol)

22. PHAPC60
   (R)-Hydroxyhexanoyl-CoA + Medium-chain length Polyhydroxyalkanoate growing. => CoA + C6:0-Medium-chain length Polyhydroxyalkanoate  (cytosol)
   Genes: WP_029578606.1

23. DPHAPC60
   CoA + C6:0-Medium-chain length Polyhydroxyalkanoate => (R)-Hydroxyhexanoyl-CoA + Medium-chain length Polyhydroxyalkanoate growing.  (cytosol)

24. 3R  3 Hydroxyacyl CoANADP oxidoreductase, EC 1.1.1.36
   3-Oxohexanoyl-CoA + H+ + NADPH <=> NADP+ + (R)-Hydroxyhexanoyl-CoA  (cytosol)
   Genes: fabG

Genes: WP_029578606.1, fabG